Citric Acid Cycle in Rothia mucilaginosa DY-18
Subsystem of KBase model GCF_000011025.1, a genome-scale metabolic model of Rothia mucilaginosa DY-18. It holds 3 reactions and 5 genes.
The model file names no subsystems; reactions are grouped by the subsystem or pathway that their identifiers have in BiGG, VMH, KEGG or MetaCyc, so a group may be only a fragment of its pathway.

reaction | equation | compartment | EC | gene rule | PMID
rxn08528_c0: fumarate reductase | Fumarate + 2-Demethylmenaquinol 8 <=> Succinate + 2-Demethylmenaquinone 8 | cytosol | 1.3.99.1 | RMDY18_RS07240 or (RMDY18_RS07250 and RMDY18_RS07245) or (RMDY18_RS07240 and RMDY18_RS07235) | -
rxn08527_c0: fumarate reductase | Fumarate + Menaquinol 8 <=> Succinate + Menaquinone 8 | cytosol | 1.3.99.1 | RMDY18_RS07240 or (RMDY18_RS07250 and RMDY18_RS07245) or (RMDY18_RS07240 and RMDY18_RS07235) | -
rxn08901_c0: Malate dehydrogenase (menaquinone 8 as acceptor) | L-Malate + Menaquinone 8 => Oxaloacetate + Menaquinol 8 | cytosol | 1.1.99.16 | RMDY18_RS03275 | -

Genes: RMDY18_RS07240, RMDY18_RS07250, RMDY18_RS07245, RMDY18_RS07235, RMDY18_RS03275